SRR9275038.asm1 (Gibbons-Lab/2021_microbiome_course_data): Alanine and Aspartate Metabolism
Organism: an organism or community that the file does not name
7 reactions and 11 genes.
The model file names no subsystems; reactions are grouped by the subsystem or pathway that their identifiers have in BiGG, VMH, KEGG or MetaCyc, so a group may be only a fragment of its pathway.

1. Alanine racemase, EC 5.1.1.1
   L-Alanine <=> D-Alanine  (cytosol)
   Genes: k141_46_36 or k141_61_238

2. L-alanine transaminase, EC 2.6.1.2
   2-Oxoglutarate + L-Alanine <=> L-Glutamate + Pyruvate  (cytosol)
   Genes: k141_55_32 or k141_57_27

3. Aspartate transaminase, EC 2.6.1.1
   2-Oxoglutarate + L-Aspartate <=> L-Glutamate + Oxaloacetate  (cytosol)
   Genes: k141_29_12 or k141_29_61 or k141_55_32 or k141_57_27

4. Aspartate racemase, EC 5.1.1.13
   D-Aspartate <=> L-Aspartate  (cytosol)
   Genes: k141_43_125

5. Asparagine synthase (glutamine-hydrolysing), EC 6.3.5.4
   L-Aspartate + ATP + L-Glutamine + H2O => AMP + L-Asparagine + L-Glutamate + H+ + Diphosphate  (cytosol)
   Genes: k141_35_72 or k141_43_135

6. L-asparaginase, EC 3.5.1.1, 3.5.1.38, 3.5.5.4
   L-Asparagine + H2O => L-Aspartate + Ammonium  (cytosol)
   Genes: k141_35_72 or k141_43_135 or k141_43_4 or k141_51_64

7. Asparagine synthetase, EC 6.3.1.1, 6.3.5.4
   L-Aspartate + ATP + Ammonium => AMP + L-Asparagine + H+ + Diphosphate  (cytosol)
   Genes: k141_43_135

Genes: k141_46_36, k141_61_238, k141_55_32, k141_57_27, k141_35_72, k141_43_135, k141_43_4, k141_51_64, k141_43_125, k141_29_12, k141_29_61